One subsystem of EMBL GEMs Prevotella multisaccharivorax DSM 17128, a genome-scale metabolic model of Prevotella multisaccharivorax DSM 17128: 4 reactions and 4 genes.
The model file names no subsystems; reactions are grouped by the subsystem or pathway that their identifiers have in BiGG, VMH, KEGG or MetaCyc, so a group may be only a fragment of its pathway.

- AMP + Inorganic triphosphate <=> ADP + Diphosphate in the cytosol. Adenylate kinase (Inorganic triphosphate) (EC 2.7.4.3), encoded by WP_007572514.1.
- CMP + H+ + H2O => Ammonium + UMP in the cytosol. CMP deaminase (EC 3.5.4.12), encoded by WP_007573749.1.
- ATP + Ammonium + UTP => ADP + CTP + 2 H+ + Phosphate in the cytosol. CTP synthase  NH3 (EC 6.3.4.2), encoded by WP_007574417.1.
- H+ + H2O + 5-Methylcytosine <=> Ammonium + Thymine in the cytosol. 5-Methylcytosine aminohydrolase (EC 3.5.4.1), encoded by WP_007574808.1.

Genes: WP_007572514.1, WP_007573749.1, WP_007574417.1, WP_007574808.1

Subsystem: Nucleotide Metabolism